Oxidative Phosphorylation in an organism or community that the file does not name
Subsystem of lane121s003979_bin.1.s (franciscozorrilla/soil_auxo), a genome-scale metabolic model of an organism or community that the file does not name. It holds 15 reactions and 22 genes.
The model file names no subsystems; reactions are grouped by the subsystem or pathway that their identifiers have in BiGG, VMH, KEGG or MetaCyc, so a group may be only a fragment of its pathway.

1. Calcium transport via ABC system, EC 3.6.3.8
   ATP [cytosol] + Calcium [extracellular space] + H2O [cytosol] → ADP [cytosol] + Calcium [cytosol] + H+ [cytosol] + Phosphate [cytosol]
   Genes: NODE_19_length_79972_cov_123_466199_9

2. Glycerol-3-phosphate dehydrogenase (ubiquinone-8)
   Glycerol 3-phosphate + Ubiquinone-8 → Dihydroxyacetone phosphate + Ubiquinol-8  (cytosol)
   Genes: NODE_6_length_279461_cov_97_474279_113

3. Glycerol-3-phosphate dehydrogenase (demethylmenaquinone-8), EC 1.1.99.5
   2-Demethylmenaquinone 8 + Glycerol 3-phosphate → 2-Demethylmenaquinol 8 + Dihydroxyacetone phosphate  (cytosol)
   Genes: NODE_6_length_279461_cov_97_474279_113

4. L-Lactate dehydrogenase (ubiquinone), EC 1.1.2.3
   L-Lactate + Ubiquinone-8 → Pyruvate + Ubiquinol-8  (cytosol)
   Genes: NODE_2_length_434209_cov_115_571879_161 and NODE_2_length_434209_cov_115_571879_162 and NODE_2_length_434209_cov_115_571879_163

5. NADPH Quinone Reductase (Ubiquinone-8)
   H+ + NADPH + Ubiquinone-8 → NADP+ + Ubiquinol-8  (cytosol)
   Genes: NODE_4_length_297329_cov_126_931085_168

6. NADPH Quinone Reductase (2-Demethylmenaquinone-8)
   2-Demethylmenaquinone 8 + H+ + NADPH → 2-Demethylmenaquinol 8 + NADP+  (cytosol)
   Genes: NODE_4_length_297329_cov_126_931085_168

7. Nitrite Reductase (NADH), EC 1.7.1.15, 1.7.1.4
   5 H+ + 3 NADH + Nitrite → 2 H2O + 3 NAD+ + Ammonium  (cytosol)
   Genes: NODE_14_length_119398_cov_105_879208_45 and NODE_14_length_119398_cov_105_879208_46

8. Polyphosphate kinase
   ATP + Phosphate → ADP + Diphosphate  (cytosol)
   Genes: NODE_3_length_299480_cov_109_566891_32

9. Polyphosphate kinase
   ATP + Diphosphate → ADP + Inorganic triphosphate  (cytosol)
   Genes: NODE_1_length_1346747_cov_118_252067_612 or NODE_3_length_299480_cov_109_566891_32

10. Quinol monooxygenase (Ubiquinol-8)
   2 O2 + Ubiquinol-8 → 2 H+ + 2 Superoxide anion + Ubiquinone-8  (cytosol)

11. Thioredoxin reductase (NADPH), EC 1.6.4.5, 1.8.1.9
   H+ + NADPH + Oxidized thioredoxin → NADP+ + Reduced thioredoxin  (cytosol)
   Genes: NODE_16_length_83651_cov_126_154809_24 or NODE_1_length_1346747_cov_118_252067_1317 or NODE_1_length_1346747_cov_118_252067_158 or NODE_5_length_282610_cov_126_462452_212 or NODE_5_length_282610_cov_126_462452_268 or NODE_5_length_282610_cov_126_462452_85 or NODE_9_length_197135_cov_97_784292_138 or (NODE_1_length_1346747_cov_118_252067_1125 and NODE_21_length_59613_cov_112_637866_28)

12. Cytochrome oxidase bd (menaquinol-8: 2 protons) (periplasm)
   2 H+ [cytosol] + Menaquinol 8 [cytosol] + 0.5 O2 [cytosol] → H2O [cytosol] + 2 H+ [periplasm] + Menaquinone 8 [cytosol]
   Genes: NODE_11_length_179706_cov_127_741417_159 and NODE_11_length_179706_cov_127_741417_160 and NODE_3_length_299480_cov_109_566891_148

13. Glycerol-3-phosphate dehydrogenase (menaquinone-8)
   Glycerol 3-phosphate + Menaquinone 8 → Dihydroxyacetone phosphate + Menaquinol 8  (cytosol)
   Genes: NODE_6_length_279461_cov_97_474279_113

14. L-Lactate dehydrogenase (menaquinone), EC 1.1.2.3
   L-Lactate + Menaquinone 8 → Menaquinol 8 + Pyruvate  (cytosol)
   Genes: NODE_2_length_434209_cov_115_571879_161 and NODE_2_length_434209_cov_115_571879_162 and NODE_2_length_434209_cov_115_571879_163

15. NADPH Quinone Reductase (Menaquinone-8)
   H+ + Menaquinone 8 + NADPH → Menaquinol 8 + NADP+  (cytosol)
   Genes: NODE_4_length_297329_cov_126_931085_168

Genes: NODE_19_length_79972_cov_123_466199_9, NODE_11_length_179706_cov_127_741417_159, NODE_11_length_179706_cov_127_741417_160, NODE_3_length_299480_cov_109_566891_148, NODE_6_length_279461_cov_97_474279_113, NODE_2_length_434209_cov_115_571879_161, NODE_2_length_434209_cov_115_571879_162, NODE_2_length_434209_cov_115_571879_163, NODE_4_length_297329_cov_126_931085_168, NODE_14_length_119398_cov_105_879208_45, NODE_14_length_119398_cov_105_879208_46, NODE_3_length_299480_cov_109_566891_32, NODE_1_length_1346747_cov_118_252067_612, NODE_16_length_83651_cov_126_154809_24, NODE_1_length_1346747_cov_118_252067_1317, NODE_1_length_1346747_cov_118_252067_158, NODE_5_length_282610_cov_126_462452_212, NODE_5_length_282610_cov_126_462452_268, NODE_5_length_282610_cov_126_462452_85, NODE_9_length_197135_cov_97_784292_138, NODE_1_length_1346747_cov_118_252067_1125, NODE_21_length_59613_cov_112_637866_28